arg_ana (SBRG/MetPath): Purine and Pyrimidine Biosynthesis
Organism: Escherichia coli str. K-12 substr. MG1655
25 reactions and 22 genes.

1. Phosphoribosylaminoimidazole carboxylase (mutase rxn) (AIRC3), EC 5.4.99.18
   5-amino-1-(5-phospho-D-ribosyl)imidazole-4-carboxylate ⇌ 5-phosphoribosyl-5-carboxyaminoimidazole  (cytosol)
   Genes: purE [b0523]

2. Aspartate carbamoyltransferase (ASPCT), EC 2.1.3.2
   L-Aspartate + Carbamoyl phosphate → N-Carbamoyl-L-aspartate + H+ + Phosphate  (cytosol)
   Genes: (pyrI [b4244] and pyrB [b4245]) or pyrB [b4245]

3. Dihydroorotase (DHORTS), EC 3.5.2.3
   (S)-Dihydroorotate + H2O ⇌ N-Carbamoyl-L-aspartate + H+  (cytosol)
   Genes: pyrC [b1062]

4. CTP synthase (glutamine) (CTPS2), EC 6.3.4.2
   ATP + L-Glutamine + H2O + UTP → ADP + CTP + L-Glutamate + 2 H+ + Phosphate  (cytosol)
   Genes: pyrG [b2780]

5. Dihydoorotic acid dehydrogenase (quinone8) (DHORD2)
   (S)-Dihydroorotate + Ubiquinone-8 → Orotate + Ubiquinol-8  (cytosol)
   Genes: pyrD [b0945]

6. Orotate phosphoribosyltransferase (ORPT), EC 2.4.2.10
   Orotidine 5'-phosphate + Diphosphate ⇌ Orotate + 5-Phospho-alpha-D-ribose 1-diphosphate  (cytosol)
   Genes: pyrE [b3642]

7. Glutamine phosphoribosyldiphosphate amidotransferase (GLUPRT), EC 2.4.2.14
   L-Glutamine + H2O + 5-Phospho-alpha-D-ribose 1-diphosphate → L-Glutamate + Diphosphate + 5-Phospho-beta-D-ribosylamine  (cytosol)
   Genes: purF [b2312]

8. Phosphoribosylglycinamide synthase (PRAGSr), EC 6.3.4.13
   ATP + Glycine + 5-Phospho-beta-D-ribosylamine ⇌ ADP + N1-(5-Phospho-D-ribosyl)glycinamide + H+ + Phosphate  (cytosol)
   Genes: purD [b4005]

9. Phosphoribosylglycinamide formyltransferase (GARFT), EC 2.1.2.2
   10-Formyltetrahydrofolate + N1-(5-Phospho-D-ribosyl)glycinamide ⇌ N2-Formyl-N1-(5-phospho-D-ribosyl)glycinamide + H+ + 5,6,7,8-Tetrahydrofolate  (cytosol)
   Genes: purN [b2500]

10. Phosphoribosylformylglycinamidine synthase (PRFGS), EC 6.3.5.3
   ATP + N2-Formyl-N1-(5-phospho-D-ribosyl)glycinamide + L-Glutamine + H2O → ADP + 2-(Formamido)-N1-(5-phospho-D-ribosyl)acetamidine + L-Glutamate + H+ + Phosphate  (cytosol)
   Genes: purL [b2557]

11. Phosphoribosylaminoimidazole synthase (PRAIS), EC 6.3.3.1
   ATP + 2-(Formamido)-N1-(5-phospho-D-ribosyl)acetamidine → ADP + 5-amino-1-(5-phospho-D-ribosyl)imidazole + 2 H+ + Phosphate  (cytosol)
   Genes: purM [b2499]

12. Phosphoribosylaminoimidazole carboxylase (AIRC2), EC 6.3.4.18
   5-amino-1-(5-phospho-D-ribosyl)imidazole + ATP + Bicarbonate → 5-phosphoribosyl-5-carboxyaminoimidazole + ADP + H+ + Phosphate  (cytosol)
   Genes: purK [b0522]

13. Phosphoribosylaminoimidazolecarboxamide formyltransferase (AICART), EC 2.1.2.3
   10-Formyltetrahydrofolate + 5-Amino-1-(5-Phospho-D-ribosyl)imidazole-4-carboxamide ⇌ 5-Formamido-1-(5-phospho-D-ribosyl)imidazole-4-carboxamide + 5,6,7,8-Tetrahydrofolate  (cytosol)
   Genes: purH [b4006]

14. IMP cyclohydrolase (IMPC), EC 2.1.2.3, 3.5.4.10
   H2O + IMP ⇌ 5-Formamido-1-(5-phospho-D-ribosyl)imidazole-4-carboxamide  (cytosol)
   Genes: purH [b4006]

15. GAR transformylase-T (GART), EC 2.1.2, 2.1.2.-
   ATP + Formate + N1-(5-Phospho-D-ribosyl)glycinamide → ADP + N2-Formyl-N1-(5-phospho-D-ribosyl)glycinamide + H+ + Phosphate  (cytosol)
   Genes: purT [b1849]

16. Dihydroorotic acid (menaquinone-8) (DHORD5)
   (S)-Dihydroorotate + Menaquinone 8 → Menaquinol 8 + Orotate  (cytosol)
   Genes: pyrD [b0945]

17. Orotidine-5'-phosphate decarboxylase (OMPDC), EC 4.1.1.23
   H+ + Orotidine 5'-phosphate → CO2 + UMP  (cytosol)
   Genes: pyrF [b1281]

18. Phosphoribosylaminoimidazolesuccinocarboxamide synthase (PRASCSi), EC 6.3.2.6
   5-amino-1-(5-phospho-D-ribosyl)imidazole-4-carboxylate + L-Aspartate + ATP → (S)-2-[5-Amino-1-(5-phospho-D-ribosyl)imidazole-4-carboxamido]succinate + ADP + H+ + Phosphate  (cytosol)
   Genes: purC [b2476]

19. Adenylosuccinate lyase (ADSL2r), EC 4.3.2.2
   (S)-2-[5-Amino-1-(5-phospho-D-ribosyl)imidazole-4-carboxamido]succinate ⇌ 5-Amino-1-(5-Phospho-D-ribosyl)imidazole-4-carboxamide + Fumarate  (cytosol)
   Genes: purB [b1131]

20. Adenylsuccinate lyase (ADSL1r), EC 4.3.2.2
   N6-(1,2-Dicarboxyethyl)-AMP ⇌ AMP + Fumarate  (cytosol)
   Genes: purB [b1131]

21. Fumarate dependent DHORD (DHORDfum), EC 1.3.98.1
   (S)-Dihydroorotate + Fumarate → Orotate + Succinate  (cytosol)

22. Adenylosuccinate synthase (ADSS), EC 6.3.4.4
   L-Aspartate + GTP + IMP → N6-(1,2-Dicarboxyethyl)-AMP + GDP + 2 H+ + Phosphate  (cytosol)
   Genes: purA [b4177]

23. GMP reductase (GMPR), EC 1.7.1.7
   GMP + 2 H+ + NADPH → IMP + NADP+ + Ammonium  (cytosol)
   Genes: guaC [b0104]

24. IMP dehydrogenase (IMPD), EC 1.1.1.205
   H2O + IMP + NAD+ → H+ + NADH + Xanthosine 5'-phosphate  (cytosol)
   Genes: guaB [b2508]

25. GMP synthase (GMPS2), EC 6.3.5.2
   ATP + L-Glutamine + H2O + Xanthosine 5'-phosphate → AMP + L-Glutamate + GMP + 2 H+ + Diphosphate  (cytosol)
   Genes: guaA [b2507]

Genes: purB, purA, purH, purK, purE, pyrI, pyrB, pyrG, pyrD, pyrC, purN, purT, purF, guaC, guaA, guaB, pyrF, pyrE, purD, purM, purC, purL